One subsystem of Path2Models BMID000000142175, a genome-scale metabolic model of Echinicola vietnamensis (strain DSM 17526 / LMG 23754 / KMM 6221): 2 reactions and 3 genes.
The model assigns no subsystems; reactions are grouped by the KEGG pathway of their KEGG reaction, so a group may be only a fragment of its pathway. Arrows are two-way because the pipeline did not curate directions.

- 2-oxoglutarate + L-phenylalanine <-> keto-phenylpyruvate + L-glutamate in the intracellular. L-Phenylalanine:2-oxoglutarate aminotransferase (EC 2.6.1.1, 2.6.1.24, 2.6.1.42, 2.6.1.5, 2.6.1.57, 2.6.1.58, 2.6.1.60, 2.6.1.7, 2.6.1.9), encoded by Echvi_2458 or Echvi_2857 or Echvi_0675.
- pyruvate + L-phenylalanine <-> keto-phenylpyruvate + L-alanine zwitterion in the intracellular. L-phenylalanine:pyruvate aminotransferase (EC 2.6.1.58), encoded by Echvi_0675 or Echvi_2458 or Echvi_2857.

Subsystem: Tropane, piperidine and pyridine alkaloid biosynthesis